Pentose and glucuronate interconversions in Fusobacterium periodonticum 1_1_41FAA
Subsystem of AGORA 1.03 Fusobacterium periodonticum 1_1_41FAA, a genome-scale metabolic model of Fusobacterium periodonticum 1_1_41FAA. It holds 4 reactions and 5 genes.

1. arabinose-5-phosphate isomerase, EC 5.3.1.13
   D-ribulose 5-phosphate(2-) <-> D-Arabinose 5-phosphate  (cytosol)
   Genes: 469621.3.peg.1207

2. 2-dehydro-3-deoxygluconokinase, EC 2.7.1.178, 2.7.1.45
   2-Dehydro-3-deoxy-D-gluconate + ATP -> 2-Dehydro-3-deoxy-D-gluconate 6-phosphate + ADP + H+  (cytosol)
   Genes: 469621.3.peg.1472 and 469621.3.peg.1473

3. L-ribulose-5-phosphate 3-epimerase
   L-Ribulose 5-phosphate <-> L-Xylulose 5-phosphate  (cytosol)
   Genes: 469621.3.peg.1675

4. UDPglucoseNAD+ oxidoreductase
   H2O + 2 NAD+ + UDPglucose <-> 3 H+ + 2 NADH + UDP-D-glucuronate  (cytosol)
   Genes: 469621.3.peg.1895